Pathway: Monobactam biosynthesis - Halomonas sp. SF2003
KEGG pathway haf00261
Organism: Halomonas sp. SF2003 (Prokaryotes > Bacteria > other Gammaproteobacteria > Halomonas)
Projected from a reference pathway through KEGG orthologs, so not all of it need apply to this organism.
Class: Metabolism > Biosynthesis of other secondary metabolites

Monobactams are beta-lactam antibiotics containing a monocyclic beta-lactam nucleus, which is structurally different from penicillin and cephalosporin core structures with another fused ring. This diagram shows biosynthesis of nocardicin A, a naturally occurring monobactam, via the pentapeptide formed by condensation of L-4-hydroxyphenylglycine (L-pHPG), L-arginine and L-serine. Other naturally occurring monobactams are also shown but the biosynthetic pathway is not yet fully characterized. Sulfazecin and other 3-aminomonobactamic acid derivatives are derived from serine or threonine, and tabtoxinine-beta-lactam is a phytotoxin. Aztreonam, a synthetic monobactam originally isolated as SQ 26,180 from Chromobacterium violaceum, is the first clinically used monobactam.

## Reactions
L-Aspartate => 4-Phospho-L-aspartate. ATP + L-Aspartate <=> ADP + 4-Phospho-L-aspartate (R00480, EC 2.7.2.4). Catalysed by aspartate kinase: C8233_13260.
Sulfate => Adenylyl sulfate. ATP + Sulfate <=> Diphosphate + Adenylyl sulfate (R00529, EC 2.7.7.4). Catalysed by bifunctional enzyme CysN/CysC: C8233_00105; sulfate adenylyltransferase subunit 1: C8233_05865; sulfate adenylyltransferase subunit 2: C8233_00100, C8233_05870.
Pyruvate + L-Aspartate 4-semialdehyde => (2S,4S)-4-Hydroxy-2,3,4,5-tetrahydrodipicolinate. L-Aspartate 4-semialdehyde + Pyruvate <=> (2S,4S)-4-Hydroxy-2,3,4,5-tetrahydrodipicolinate + H2O (R10147, EC 4.3.3.7). Catalysed by 4-hydroxy-tetrahydrodipicolinate synthase: C8233_13725.
(2S,4S)-4-Hydroxy-2,3,4,5-tetrahydrodipicolinate => 2,3,4,5-Tetrahydrodipicolinate. 2,3,4,5-Tetrahydrodipicolinate + NAD+ + H2O <=> (2S,4S)-4-Hydroxy-2,3,4,5-tetrahydrodipicolinate + NADH + H+ (R04198, EC 1.17.1.8). Catalysed by 4-hydroxy-tetrahydrodipicolinate reductase: C8233_10465.
(2S,4S)-4-Hydroxy-2,3,4,5-tetrahydrodipicolinate => 2,3,4,5-Tetrahydrodipicolinate. 2,3,4,5-Tetrahydrodipicolinate + NADP+ + H2O <=> (2S,4S)-4-Hydroxy-2,3,4,5-tetrahydrodipicolinate + NADPH + H+ (R04199, EC 1.17.1.8). Catalysed by 4-hydroxy-tetrahydrodipicolinate reductase: C8233_10465.

## Other genes on the map
asd (C8233_06015): aspartate-semialdehyde dehydrogenase [K00133; EC 1.2.1.11]
